# Cyanoamino acid metabolism - Rhodococcus sp. DK176
KEGG pathway rhde00460
Organism: Rhodococcus sp. DK176
Derived from the reference map by orthology, which does not show that the pathway is active here.
Only part of this genome's gene assignments is listed here.
Class: Metabolism > Metabolism of other amino acids

Reactions
  Formamide => Ammonia. Formamide + H2O <=> Formate + Ammonia (R00524, EC 3.5.1.49). Catalysed by formamidase: fmdA (PSR88_10725).
